Nitrogen metabolism in Escherichia coli 96 0107
Subsystem of AGORA2 Escherichia coli 96 0107, a genome-scale metabolic model of Escherichia coli 96 0107, version 2.01. It holds 7 reactions and 6 genes.

reaction | equation | compartment | EC | gene rule | PMID
carbamate hydro-lyase | Cyanate + Water -> Carbamate | cytosol | 4.2.1.104 | WP_000616247.1 or BD89_RS21660 | -
carbamate hydro-lyase | Carbamate + 2 proton <-> Carbon dioxide + Ammonium | cytosol | 4.2.1.104 | BD89_RS21660 or WP_000616247.1 | -
Cyanate C-N-lyase | Cyanate + proton + Bicarbonate <-> Carbamate + Carbon dioxide | cytosol | - | BD89_RS21660 or WP_000616247.1 | -
NADH:hydroxylamine oxidoreductase | Water + Nicotinamide adenine dinucleotide + Ammonium <-> 2 proton + Hydroxylamine + Nicotinamide adenine dinucleotide - reduced | cytosol | - | BD89_RS18855 or WP_000458817.1 | -
nitric oxide dioxygenase | Nicotinamide adenine dinucleotide - reduced + 2 Nitric oxide + 2 O2 -> proton + Nicotinamide adenine dinucleotide + 2 Nitrate | cytosol | 1.14.12.17 | 1005415.3.3361_88.peg | -
nitric oxide dioxygenase | Nicotinamide adenine dinucleotide phosphate - reduced + 2 Nitric oxide + 2 O2 -> proton + Nicotinamide adenine dinucleotide phosphate + 2 Nitrate | cytosol | 1.14.12.17 | 1005415.3.3361_88.peg | -
Ureidoglycolate hydrolase | Water + 2 proton + (-)-Ureidoglycolate -> Carbon dioxide + glyoxylate + 2 Ammonium | cytosol | 3.5.3.19 | BD89_RS20795 | -

Genes: WP_000616247.1, BD89_RS21660, BD89_RS18855, WP_000458817.1, 1005415.3.3361_88.peg, BD89_RS20795